One subsystem of KBase model GCF_000648515.1, a genome-scale metabolic model of Citrobacter freundii CFNIH1: 8 reactions and 14 genes.
The model file names no subsystems; reactions are grouped by the subsystem or pathway that their identifiers have in BiGG, VMH, KEGG or MetaCyc, so a group may be only a fragment of its pathway.

1. gamma-L-Glutamyl-L-cysteine:glycine ligase (ADP-forming), EC 6.3.2.3
   ATP + Glycine + gamma-Glutamylcysteine → ADP + Phosphate + GSH + H+  (cytosol)
   Genes: CFNIH1_RS01685

2. gamma-L-Glutamyl-L-cysteinyl-glycine:spermidine amidase, EC 3.5.1.-, 3.5.1.78
   H2O + Glutathionylspermidine ⇌ GSH + Spermidine  (cytosol)
   Genes: CFNIH1_RS02175

3. Glutathione:hydrogen-peroxide oxidoreductase, EC 1.11.1.9
   H2O2 + 2 GSH → 2 H2O + Oxidized glutathione  (cytosol)
   Genes: CFNIH1_RS16415

4. glutathione:NADP+ oxidoreductase, EC 1.6.4.2, 1.8.1.7
   NADP + 2 GSH ⇌ NADPH + H+ + Oxidized glutathione  (cytosol)
   Genes: CFNIH1_RS05080

5. glutathione gamma-glutamylaminopeptidase, EC 2.3.2.2, 3.4.19.13
   H2O + GSH ⇌ L-Glutamate + Cys-Gly  (cytosol)
   Genes: CFNIH1_RS04795

6. L-Glutamate:L-cysteine gamma-ligase (ADP-forming), EC 6.3.2.2
   ATP + L-Glutamate + L-Cysteine → ADP + Phosphate + H+ + gamma-Glutamylcysteine  (cytosol)
   Genes: CFNIH1_RS00445

7. L-cysteinylglycine dipeptidase, EC 3.4.11.1, 3.4.11.2, 3.4.11.23
   H2O + Cys-Gly ⇌ Glycine + L-Cysteine  (cytosol)
   Genes: CFNIH1_RS10360 or CFNIH1_RS08960 or CFNIH1_RS22995 or CFNIH1_RS14525 or CFNIH1_RS10940 or CFNIH1_RS14085 or CFNIH1_RS23615 or (CFNIH1_RS14085 and CFNIH1_RS23440)

8. gamma-L-Glutamyl-L-cysteinyl-glycine:spermidine ligase (ADP-forming), EC 6.3.1.8, 6.3.1.9
   ATP + GSH + Spermidine → ADP + Phosphate + H+ + Glutathionylspermidine  (cytosol)
   Genes: CFNIH1_RS02175

Genes: CFNIH1_RS01685, CFNIH1_RS00445, CFNIH1_RS02175, CFNIH1_RS10360, CFNIH1_RS08960, CFNIH1_RS22995, CFNIH1_RS14525, CFNIH1_RS10940, CFNIH1_RS14085, CFNIH1_RS23615, CFNIH1_RS23440, CFNIH1_RS16415, CFNIH1_RS04795, CFNIH1_RS05080

Subsystem: Glutathione metabolism